Cardiolipin Biosynthesis CL(11:0/a-15:0/a-15:0/a-15:0) (SMP0612829)

Organism: Rattus norvegicus
Category: Metabolite Pathway / Metabolic
Propagated by homology from SMP0186239

Description:
Cardiolipin (CL) is an important component of the inner mitochondrial membrane where it constitutes about 20% of the total lipid composition. It is essential for the optimal function of numerous enzymes that are involved in mitochondrial energy metabolism (Wikipedia). Cardiolipin biosynthesis occurs mainly in the mitochondria, but there also exists an alternative synthesis route for CDP-diacylglycerol that takes place in the endoplasmic reticulum. This second route may supplement this pathway. All membrane-localized enzymes are coloured dark green in the image. First, dihydroxyacetone phosphate (or glycerone phosphate) from glycolysis is used by the cytosolic enzyme glycerol-3-phosphate dehydrogenase [NAD(+)] to synthesize sn-glycerol 3-phosphate. Second, the mitochondrial outer membrane enzyme glycerol-3-phosphate acyltransferase esterifies an acyl-group to the sn-1 position of sn-glycerol 3-phosphate to form 1-acyl-sn-glycerol 3-phosphate (lysophosphatidic acid or LPA). Third, the enzyme 1-acyl-sn-glycerol-3-phosphate acyltransferase converts LPA into phosphatidic acid (PA or 1,2-diacyl-sn-glycerol 3-phosphate) by esterifying an acyl-group to the sn-2 position of the glycerol backbone. PA is then transferred to the inner mitochondrial membrane to continue cardiolipin synthesis. Fourth, magnesium-dependent phosphatidate cytidylyltransferase catalyzes the conversion of PA into CDP-diacylglycerol. Fifth, CDP-diacylglycerol--glycerol-3-phosphate 3-phosphatidyltransferase synthesizes phosphatidylglycerophosphate (PGP). Sixth, phosphatidylglycerophosphatase and protein-tyrosine phosphatase dephosphorylates PGP to form phosphatidylglycerol (PG). Last, cardiolipin synthase catalyzes the synthesis of cardiolipin by transferring a phosphatidyl group from a second CDP-diacylglycerol to PG. It requires a divalent metal cation cofactor.

References:
PMID 15057822, PMID 22673903, PMID 15489334, PMID 15632090